EMBL GEMs Roseburia inulinivorans DSM 16841: Alanine and Aspartate Metabolism
Organism: Roseburia inulinivorans DSM 16841
8 reactions and 8 genes.
The model file names no subsystems; reactions are grouped by the subsystem or pathway that their identifiers have in BiGG, VMH, KEGG or MetaCyc, so a group may be only a fragment of its pathway.

1. Alanine racemase, EC 5.1.1.1
   L-Alanine <-> D-Alanine  (cytosol)
   Genes: alr [WP_009860824_1]

2. L-alanine transaminase, EC 2.6.1.2
   2-Oxoglutarate + L-Alanine <-> L-Glutamate + Pyruvate  (cytosol)
   Genes: LK408_RS04890 [WP_007886570_1]

3. Aspartate transaminase, EC 2.6.1.1
   2-Oxoglutarate + L-Aspartate <-> L-Glutamate + Oxaloacetate  (cytosol)
   Genes: LK408_RS00765 [WP_044927947_1]

4. Aspartate semialdehyde dehydrogenase  irreversible, EC 1.2.1.11
   4-Phospho-L-aspartate + H+ + Nicotinamide adenine dinucleotide phosphate - reduced -> L-Aspartate 4-semialdehyde + Nicotinamide adenine dinucleotide phosphate + Phosphate  (cytosol)
   Genes: asd [WP_007887304_1]

5. L-asparaginase, EC 3.5.1.38
   L-Asparagine + H2O -> L-Aspartate + Ammonium  (cytosol)
   Genes: WP_007884229.1

6. Asparagine synthase (glutamine-hydrolysing), EC 6.3.5.4
   L-Aspartate + ATP + L-Glutamine + H2O -> AMP + L-Asparagine + L-Glutamate + H+ + Diphosphate  (cytosol)
   Genes: asnB [WP_044928705_1]

7. Asparagine synthetase, EC 6.3.1.1
   L-Aspartate + ATP + Ammonium -> AMP + L-Asparagine + H+ + Diphosphate  (cytosol)
   Genes: asnA [WP_007885317_1]

8. L-aspartate oxidase, EC 1.4.3.2
   L-Aspartate + H2O + O2 -> Hydrogen peroxide + Ammonium + Oxaloacetate  (cytosol)
   Genes: LK408_RS15460 [WP_007885588_1]